One subsystem of E. coli iJR904 (bioasp/meneco-pp), a genome-scale metabolic model of an organism or community that the file does not name: 14 reactions.
The model file names no subsystems; reactions are grouped by the subsystem or pathway that their identifiers have in BiGG, VMH, KEGG or MetaCyc, so a group may be only a fragment of its pathway.

reaction | equation | compartment | EC | gene rule | PMID
Chorismate synthase | 5-O-(1-Carboxyvinyl)-3-phosphoshikimate => Phosphate + Chorismate | cytosol | 4.2.3.5 | - | -
Anthranilate synthase | Chorismate + gln-L => Pyruvate + H+ + glu-L + Anthranilate | cytosol | 4.1.3.27 | - | -
Phenylalanine transaminase | 2-Oxoglutarate + phe-L <=> glu-L + Phenylpyruvate | cytosol | 2.6.1.1, 2.6.1.5, 2.6.1.57 | - | -
Tyrosine transaminase | 2-Oxoglutarate + tyr-L <=> glu-L + 3-(4-Hydroxyphenyl)pyruvate | cytosol | 2.6.1.1, 2.6.1.5, 2.6.1.57 | - | -
Chorismate mutase | Chorismate => Prephenate | cytosol | 5.4.99.5 | - | -
Prephenate dehydrogenase | NAD+ + Prephenate => CO2 + NADH + 3-(4-Hydroxyphenyl)pyruvate | cytosol | 1.3.1.12 | - | -
Prephenate dehydratase | H+ + Prephenate => CO2 + Phenylpyruvate + H2O | cytosol | 4.2.1.51, 4.2.1.91 | - | -
3-deoxy-D-arabino-heptulosonate 7-phosphate synthetase | D-Erythrose 4-phosphate + H2O + Phosphoenolpyruvate => Phosphate + 2-Dehydro-3-deoxy-D-arabino-heptonate 7-phosphate | cytosol | 2.5.1.54 | - | -
3-dehydroquinate dehydratase, irreversible | 3-Dehydroquinate => H2O + 3-Dehydroshikimate | cytosol | 4.2.1.10 | - | -
Shikimate dehydrogenase | 3-Dehydroshikimate + H+ + NADPH <=> Shikimate + NADP+ | cytosol | 1.1.1.25, 1.1.1.282 | - | -
Phosphoribosylanthranilate isomerase (irreversible) | N-(5-Phospho-D-ribosyl)anthranilate => 1-(2-Carboxyphenylamino)-1-deoxy-D-ribulose 5-phosphate | cytosol | 5.3.1.24 | - | -
Tryptophan synthase (indoleglycerol phosphate) | C'-(3-Indolyl)-glycerol 3-phosphate + ser-L => trp-L + H2O + Glyceraldehyde 3-phosphate | cytosol | 4.2.1.20 | - | -
Tryptophan synthase (indoleglycerol phosphate) | C'-(3-Indolyl)-glycerol 3-phosphate => Indole + Glyceraldehyde 3-phosphate | cytosol | 4.1.2.8, 4.2.1.20 | - | -
Phospho-L-tyrosine phosphatase (periplasmic) | H2O + Phosphotyrosine => tyr-L + Phosphate | periplasm | - | - | -

Subsystem: Tyrosine, Tryptophan, and Phenylalanine Metabolism